Purine catabolism in Streptococcus agalactiae CCUG 37430
Subsystem of AGORA2 Streptococcus agalactiae CCUG 37430, a genome-scale metabolic model of Streptococcus agalactiae CCUG 37430, version 2.01. It holds 14 reactions and 17 genes.

1. 5aizc decarboxylase (5AIZCDC), EC 4.1.1.21
   5-amino-1-(5-phospho-D-ribosyl)imidazole-4-carboxylate + H+ -> 5-amino-1-(5-phospho-D-ribosyl)imidazole + CO2  (cytosol)
   Genes: (SAG0058_RS118715 and SAG0058_RS118710) or SAG0058_RS118715 or SAG0058_RS118710

2. 5-Hydroxyisourate amidohydrolase (5HISAH)
   5-Hydroxyisourate + H2O <-> 5-Hydroxy-2-oxo-4-ureido-2,5-dihydro-1H-imidazole-5-carboxylate + H+  (cytosol)
   Genes: SAG0058_RS111635 or WP_000275479.1

3. Adenosine Deaminase (ADA), EC 3.5.4.4
   Adenosine + H2O + H+ -> Inosine + Ammonium  (cytosol)
   Genes: SAG0058_RS114605 or WP_000189639.1

4. Purine-Nucleoside Phosphorylase (Inosine) (PUNP5), EC 2.4.2.1, 2.4.2.15
   Inosine + phosphate <-> Hypoxanthine + alpha-D-Ribose 1-phosphate  (cytosol)
   Genes: (SAG0058_RS111010 or SAG0058_RS111000) or (WP_001866071.1 or WP_000173383.1 or deoD)

5. Purine-Nucleoside Phosphorylase (Deoxyinosine) (PUNP6), EC 2.4.2.1, 2.4.2.4
   Deoxyinosine + phosphate <-> 2-Deoxy-D-ribose 1-phosphate + Hypoxanthine  (cytosol)
   Genes: (SAG0058_RS111010 or SAG0058_RS111000) or (deoD or WP_001866071.1 or WP_000173383.1)

6. Purine-Nucleoside Phosphorylase (Deoxyadenosine) (PUNP2), EC 2.4.2.1
   2-deoxyadenosine + phosphate <-> 2-Deoxy-D-ribose 1-phosphate + Adenine  (cytosol)
   Genes: (SAG0058_RS111010 or SAG0058_RS111000) or (WP_001866071.1 or WP_000173383.1 or deoD)

7. Purine-Nucleoside Phosphorylase (Deoxyguanosine) (PUNP4), EC 2.4.2.1, 2.4.2.4
   Deoxyguanosine + phosphate <-> 2-Deoxy-D-ribose 1-phosphate + Guanine  (cytosol)
   Genes: (SAG0058_RS111010 or SAG0058_RS111000) or (WP_001866071.1 or WP_000173383.1 or deoD)

8. Guanine Deaminase (GUAD), EC 3.5.4.3
   Guanine + H2O + H+ -> Ammonium + Xanthine  (cytosol)
   Genes: WP_000189639.1 or SAG0058_RS114605

9. Xanthine hydrolysis (XNTHNH)
   H2O + Xanthine <-> 5-Ureido-4-imidazole carboxylate + H+  (cytosol)
   Genes: SAG0058_RS117520

10. xanthine phosphoribosyltransferase (XPPT), EC 2.4.2.22, 2.4.2.8
   5-Phospho-alpha-D-ribose 1-diphosphate + Xanthine -> Diphosphate + Xanthosine 5-phosphate  (cytosol)
   Genes: (hpt or SAG0058_RS118925) or (SAG0058_RS111455 or QOR44_RS05425)

11. Purine-Nucleoside Phosphorylase (Guanosine) (PUNP3), EC 2.4.2.1, 2.4.2.15
   Guanosine + phosphate <-> Guanine + alpha-D-Ribose 1-phosphate  (cytosol)
   Genes: (SAG0058_RS111010 or SAG0058_RS111000) or (WP_000173383.1 or WP_001866071.1 or deoD)

12. Purine nucleoside:orthophosphate ribosyltransferase (PNSDOPRT)
   Nebularine + phosphate <-> Purine + alpha-D-Ribose 1-phosphate  (cytosol)
   Genes: deoD or WP_001866071.1 or WP_000173383.1

13. N-Formiminoglycine hydroxylase (FGLYH)
   N-Formimidoylglycine <-> 4-Imidazolone + H2O + H+  (cytosol)
   Genes: SAG0058_RS117520

14. 5-Nucleotidase (IMP) (NTD11), EC 3.1.3.5, 3.1.3.99
   H2O + IMP -> Inosine + phosphate  (cytosol)
   Genes: SAG0058_RS115765

Genes: SAG0058_RS118715, SAG0058_RS118710, SAG0058_RS111635, WP_000275479.1, SAG0058_RS114605, WP_000189639.1, SAG0058_RS117520, SAG0058_RS115765, deoD, WP_001866071.1, WP_000173383.1, SAG0058_RS111010, SAG0058_RS111000, hpt, SAG0058_RS118925, SAG0058_RS111455, QOR44_RS05425